A KEGG organism pathway
Organism: Flavobacteriaceae bacterium UJ101 (Prokaryotes > Bacteria > Bacteroidota > unclassified Flavobacteriaceae)
The steps and any description are KEGG's general ones. This genome's genes are matched to them by orthology.

[Reaction sequence 1]
Step 1: D-Fructose 6-phosphate <=> D-Mannose 6-phosphate. D-Mannose 6-phosphate <=> D-Fructose 6-phosphate (R00772, EC 5.3.1.8). Catalysed by mannose-6-phosphate isomerase: manA|MPI (UJ101_00550).
Step 2: D-Mannose 6-phosphate <=> D-Mannose 1-phosphate (R01818, EC 5.4.2.8). Catalysed by phosphomannomutase: manB (UJ101_00116).
Step 3: D-Mannose 1-phosphate => GDP-mannose. GTP + D-Mannose 1-phosphate <=> Diphosphate + GDP-mannose (R00885, EC 2.7.7.13). Catalysed by mannose-1-phosphate guanylyltransferase: manC|cpsB (UJ101_02350).

[Reaction sequence 2]
Step 1: GDP-mannose => GDP-4-dehydro-6-deoxy-D-mannose. GDP-mannose <=> GDP-4-dehydro-6-deoxy-D-mannose + H2O (R00888, EC 4.2.1.47). Catalysed by GDPmannose 4,6-dehydratase: gmd|GMDS (UJ101_00544).
Step 2: GDP-4-dehydro-6-deoxy-D-mannose => GDP-L-fucose. GDP-L-fucose + NADP+ <=> GDP-4-dehydro-6-deoxy-D-mannose + NADPH + H+ (R05692, EC 1.1.1.271). Catalysed by GDP-L-fucose synthase: TSTA3|fcl (UJ101_00543).

[Further reactions]
D-Fructose 6-phosphate => D-Fructose 1,6-bisphosphate. ATP + D-Fructose 6-phosphate <=> ADP + D-Fructose 1,6-bisphosphate (R00756, EC 2.7.1.11). Catalysed by 6-phosphofructokinase 1: pfkA|PFK (UJ101_02254).
D-Fructose 1,6-bisphosphate => D-Fructose 6-phosphate. D-Fructose 1,6-bisphosphate + H2O <=> D-Fructose 6-phosphate + Orthophosphate (R00762, EC 3.1.3.11). Catalysed by fructose-1,6-bisphosphatase I: FBP|fbp (UJ101_01676).
D-Fructose 1,6-bisphosphate <=> D-Glyceraldehyde 3-phosphate. D-Fructose 1,6-bisphosphate <=> Glycerone phosphate + D-Glyceraldehyde 3-phosphate (R01068, EC 4.1.2.13). Catalysed by fructose-bisphosphate aldolase, class II: FBA|fbaA (UJ101_00365).
D-Glyceraldehyde 3-phosphate <=> Glycerone phosphate (R01015, EC 5.3.1.1). Catalysed by triosephosphate isomerase (TIM): UJ101_01809.
D-Fructose 1-phosphate <=> Glycerone phosphate + D-Glyceraldehyde (R02568, EC 4.1.2.13). Catalysed by fructose-bisphosphate aldolase, class II: FBA|fbaA.
D-Allose 6-phosphate <=> D-Allulose 6-phosphate (R09030, EC 5.3.1.6). Catalysed by ribose 5-phosphate isomerase B: rpiB (UJ101_01293).

The pathway described above: Fructose and mannose metabolism - Flavobacteriaceae bacterium UJ101
KEGG pathway fbu00051
Class: Metabolism > Carbohydrate metabolism

[Modules complete in this genome]
GDP-L-Fuc biosynthesis, GDP-Man => GDP-L-Fuc (M01016)
GDP-Man biosynthesis, Fru-6P => GDP-Man (M01000)
